modelPP_BGL (edkerk/pcSecYeastSpecies): genome-scale metabolic model of Komagataella phaffii GS115
File modelPP_BGL.mat in the GitHub repository edkerk/pcSecYeastSpecies.

The model has 29055 reactions, 20219 metabolites and 1025 genes. Metabolites by compartment: cytoplasm 10497, endoplasmic reticulum 5436, Golgi 1586, mitochondrion 1142, nucleus 720, endoplasmic reticulum membrane 210, peroxisome 194, extracellular 187, vacuolar membrane 100, cell envelope 67, vacuole 55, Golgi membrane 24, mitochondrial membrane 1.
The model file names no subsystems; reactions are grouped by the subsystem or pathway that their identifiers have in BiGG, VMH, KEGG or MetaCyc, so a group may be only a fragment of its pathway.

Subsystems (reactions, genes):
- Reactions with no subsystem: 18080, 849
- Transport: 6211, 186
- Exchange and demand reactions: 4392, 0
- Transport, Mitochondrial: 79, 0
- Transport, extracellular: 68, 0
- Transport, Nuclear: 32, 0
- Transport, Peroxisomal: 27, 0
- Nucleotide Salvage Pathway: 17, 0
- Transport, Endoplasmic Reticular: 15, 0
- Valine, leucine, and isoleucine metabolism: 8, 0
- Arginine and proline metabolism: 7, 0
- Cofactor and Prosthetic Group Biosynthesis: 6, 0
- Tryptophan metabolism: 6, 0
- Alternate Carbon Metabolism: 5, 0
- Transport, Golgi Apparatus: 5, 0
- Ubiquinone Biosynthesis: 5, 0
- Transport, Vacuolar: 5, 0
- Folate Metabolism: 4, 0
- Lysine metabolism: 4, 0
- Histidine metabolism: 4, 0
- Thiamine metabolism: 3, 0
- Tyrosine, Tryptophan, and Phenylalanine Metabolism: 3, 0
- Sterol Metabolism: 3, 0
- Transport, mitochondria: 3, 0
- Propanoate metabolism: 2, 0
- Methylglyoxal Metabolism: 2, 0
- Threonine and Lysine Metabolism: 2, 0
- Galactose metabolism: 2, 0
- Pantothenate and CoA biosynthesis: 2, 0
- Riboflavin metabolism: 2, 0
- NAD Biosynthesis: 2, 0
- D-Alanine metabolism: 2, 0
- Methionine Metabolism: 2, 0
- Cysteine Metabolism: 2, 0
- Cholesterol metabolism: 2, 0
- Membrane Lipid Metabolism: 2, 0
- Pentose phosphate pathway: 2, 0
- Tyrosine metabolism: 2, 0
- Heme Biosynthesis: 2, 0
- Quinone Biosynthesis: 2, 0
- N-Glycan biosynthesis: 1, 0
- Other Amino Acid Metabolism: 1, 0
- Arabinose Metabolism: 1, 0
- Fatty acid biosynthesis: 1, 0
- Glycine and Serine Metabolism: 1, 0
- Glycine, serine and threonine metabolism: 1, 0
- Glyoxylate Biosynthesis: 1, 0
- NAD Metabolism: 1, 0
- Pentose and glucuronate interconversions: 1, 0
- Vitamin B6 metabolism: 1, 0
- Butanoate metabolism: 1, 0
- Urea cycle/amino group metabolism: 1, 0
- --: 1, 0
- Cell Envelope Biosynthesis: 1, 0
- Terpenoid backbone biosynthesis: 1, 0
- Transport of unknown mechanism: 1, 0
- TCA cycle: 1, 0
- Vitamins & Cofactor Biosynthesis: 1, 0
- Glyoxylate and dicarboxylate metabolism: 1, 0
- Valine, leucine and isoleucine degradation: 1, 0
- Glycosylphosphatidylinositol (GPI)-anchor biosynthesis: 1, 0
- Inositol Metabolism: 1, 0
- beta-Alanine metabolism: 1, 0
- Transport, Glycosomal: 1, 0
- Starch and sucrose metabolism: 1, 0
- Fatty acid oxidation, peroxisome: 1, 0
- NO3 transport: 1, 0
- Glutamate metabolism: 1, 0
- Biomass and maintenance functions: 1, 0
- Purine and Pyrimidine Biosynthesis: 1, 0
- Fructose and mannose metabolism: 1, 0

Biomass reaction Biomass composition (g/g): 45 H2O + 45 ATP + 0.062 Lipids + 0.120213 Protein + 0.369 Carbohydrates + 0.066 RNA + 0.0013 DNA + Cofactors and small molecules => 45 H+ + 45 Phosphate + 45 ADP + Biomass

Biomass reaction Biomass composition 80:20 (g/g): 104.7 H2O + 104.7 ATP + 0.088 Lipids + 0.349 Protein + 0.359 Carbohydrates + 0.05 RNA + 0.001 DNA + Cofactors and small molecules => 104.7 H+ + 104.7 Phosphate + 104.7 ADP + Biomass